KBase model GCF_000019845.1: Fructose and mannose metabolism
Organism: Beijerinckia indica subsp. indica ATCC 9039
4 reactions and 5 genes.
The model file names no subsystems; reactions are grouped by the subsystem or pathway that their identifiers have in BiGG, VMH, KEGG or MetaCyc, so a group may be only a fragment of its pathway.

1. D-sorbitol-6-phosphate:NAD 2-oxidoreductase, EC 1.1.1.140
   NAD + Sorbitol 6-phosphate ⇌ NADH + H+ + D-fructose-6-phosphate  (cytosol)
   Genes: BIND_RS05155

2. D-Mannose 6-phosphate 1,6-phosphomutase, EC 5.4.2.8
   D-mannose-6-phosphate ⇌ D-Mannose1-phosphate  (cytosol)
   Genes: BIND_RS18200

3. GDP:D-mannose-1-phosphate guanylyltransferase, EC 2.7.7.22
   GDP + D-Mannose1-phosphate ⇌ Phosphate + GDP-mannose  (cytosol)
   Genes: BIND_RS06055 and BIND_RS13340

4. GDP-D-mannose:NAD+ 6-oxidoreductase, EC 1.1.1.132
   H2O + 2 NAD + GDP-mannose ⇌ 2 NADH + 3 H+ + GDP-D-mannuronate  (cytosol)
   Genes: BIND_RS19700

Genes: BIND_RS19700, BIND_RS05155, BIND_RS06055, BIND_RS13340, BIND_RS18200